MALME_3M (SysBioChalmers/EnzymeConstrained_humanModels): Beta oxidation of even-chain fatty acids (peroxisomal)
Organism: Homo sapiens
37 reactions and 8 genes.

- 12,15,18,21-tetracosatetraenoyl-CoA + 11 CoA + 11 H2O + 11 NAD+ + 7 O2 => 12 acetyl-CoA + 11 H+ + 7 H2O2 + 11 NADH in the peroxisome. HMR 3053, no gene assigned.
- hexacosanoyl-CoA + O2 => (2E)-hexacosenoyl-CoA + H2O2 in the peroxisome. Acyl Coenzyme A Oxidase (EC 1.3.3.6), encoded by ACOX3 or ACOX1. PMID 7876265, 17458872.
- (2E)-hexacosenoyl-CoA + H2O => 3-hydroxyhexacosanoyl-CoA in the peroxisome. Enoyl Coenzyme A Hydratase (EC 4.2.1.17), encoded by HADHA and EHHADH and ECI1 and ECI2. PMID 16385454, 8902629, 9089413.
- 3-hydroxyhexacosanoyl-CoA + NAD+ => 3-oxohexacosanoyl-CoA + H+ + NADH in the peroxisome. 3-Hydroxyacyl Coenzyme A Dehydrogenase (EC 1.1.1.35, 1.1.1.211), encoded by ACAA1 and EHHADH and HSD17B4. PMID 16385454, 8902629, 9089413.
- O2 + tetracosanoyl-CoA => (2E)-tetracosenoyl-CoA + H2O2 in the peroxisome. Acyl Coenzyme A Oxidase (EC 1.3.3.6), encoded by ACOX3 or ACOX1.
- (2E)-tetracosenoyl-CoA + H2O => 3-hydroxytetracosanoyl-CoA in the peroxisome. Enoyl Coenzyme A Hydratase (EC 4.2.1.17), encoded by HADHA and EHHADH and ECI1 and ECI2.
- 3-hydroxytetracosanoyl-CoA + NAD+ => 3-oxotetracosanoyl-CoA + H+ + NADH in the peroxisome. 3-Hydroxyacyl Coenzyme A Dehydrogenase (EC 1.1.1.35, 1.1.1.211), encoded by ACAA1 and EHHADH and HSD17B4.
- docosanoyl-CoA + O2 => (2E)-docosenoyl-CoA + H2O2 in the peroxisome. Acyl Coenzyme A Oxidase (EC 1.3.3.6), encoded by ACOX3 or ACOX1.
- (2E)-docosenoyl-CoA + H2O => 3-hydroxydocosanoyl-CoA in the peroxisome. Enoyl Coenzyme A Hydratase (EC 4.2.1.17), encoded by HADHA and EHHADH and ECI1 and ECI2.
- 3-hydroxydocosanoyl-CoA + NAD+ => 3-oxodocosanoyl-CoA + H+ + NADH in the peroxisome. 3-Hydroxyacyl Coenzyme A Dehydrogenase (EC 1.1.1.35, 1.1.1.211), encoded by ACAA1 and EHHADH and HSD17B4.
- eicosanoyl-CoA + O2 => (2E)-eicosenoyl-CoA + H2O2 in the peroxisome. Acyl Coenzyme A Oxidase (EC 1.3.3.6), encoded by ACOX3 or ACOX1.
- (2E)-eicosenoyl-CoA + H2O => 3-hydroxyeicosanoyl-CoA in the peroxisome. Enoyl Coenzyme A Hydratase (EC 4.2.1.17), encoded by HADHA and EHHADH and ECI1 and ECI2.
- 3-hydroxyeicosanoyl-CoA + NAD+ => 3-oxoeicosanoyl-CoA + H+ + NADH in the peroxisome. 3-Hydroxyacyl Coenzyme A Dehydrogenase (EC 1.1.1.35, 1.1.1.211), encoded by ACAA1 and EHHADH and HSD17B4.
- O2 + stearoyl-CoA => (2E)-octadecenoyl-CoA + H2O2 in the peroxisome. HMR_3074 (EC 1.3.3.6), encoded by ACOX3 or ACOX1.
- (2E)-octadecenoyl-CoA + H2O => 3-hydroxyoctadecanoyl-CoA in the peroxisome. Enoyl Coenzyme A Hydratase (EC 4.2.1.17), encoded by HADHA and EHHADH and ECI1 and ECI2.
- 3-hydroxyoctadecanoyl-CoA + NAD+ => 3-oxooctadecanoyl-CoA + H+ + NADH in the peroxisome. 3-Hydroxyacyl Coenzyme A Dehydrogenase (EC 1.1.1.35, 1.1.1.211), encoded by ACAA1 and EHHADH and HSD17B4.
- O2 + palmitoyl-CoA => (2E)-hexadecenoyl-CoA + H2O2 in the peroxisome. HMR_3078 (EC 1.3.3.6), encoded by ACOX3 or ACOX1. PMID 17603022, 6240978, 7876265.
- (2E)-hexadecenoyl-CoA + H2O => (S)-3-hydroxyhexadecanoyl-CoA in the peroxisome. HMR_3079 (EC 4.2.1.17), encoded by HADHA and EHHADH and ECI1 and ECI2. PMID 8012501, 8188243.
- (S)-3-hydroxyhexadecanoyl-CoA + NAD+ => 3-oxopalmitoyl-CoA + H+ + NADH in the peroxisome. HMR_3080 (EC 1.1.1.35, 1.1.1.211), encoded by ACAA1 and EHHADH and HSD17B4. PMID 10231530, 10329704, 1550553, 1651711, 7150615, 8188243, 8687463, 9553139.
- myristoyl-CoA + O2 => (2E)-tetradecenoyl-CoA + H2O2 in the peroxisome. HMR_3082 (EC 1.3.3.6), encoded by ACOX3 or ACOX1. PMID 17603022, 6240978, 7876265.
- (2E)-tetradecenoyl-CoA + H2O => (S)-3-hydroxytetradecanoyl-CoA in the peroxisome. HMR_3083 (EC 4.2.1.17), encoded by HADHA and EHHADH and ECI1 and ECI2. PMID 8012501, 8188243.
- (S)-3-hydroxytetradecanoyl-CoA + NAD+ => 3-oxotetradecanoyl-CoA + H+ + NADH in the peroxisome. HMR_3084 (EC 1.1.1.35, 1.1.1.211), encoded by ACAA1 and EHHADH and HSD17B4. PMID 10231530, 10329704, 1550553, 1651711, 7150615, 8188243, 8687463, 9553139.
- lauroyl-CoA + O2 => (2E)-dodecenoyl-CoA + H2O2 in the peroxisome. HMR_3086 (EC 1.3.3.6), encoded by ACOX3 or ACOX1. PMID 17603022, 6240978, 7876265.
- (2E)-dodecenoyl-CoA + H2O => (S)-3-hydroxydodecanoyl-CoA in the peroxisome. HMR_3087 (EC 4.2.1.17), encoded by HADHA and EHHADH and ECI1 and ECI2. PMID 8012501, 8188243.
- (S)-3-hydroxydodecanoyl-CoA + NAD+ => 3-oxododecanoyl-CoA + H+ + NADH in the peroxisome. HMR_3088 (EC 1.1.1.35, 1.1.1.211), encoded by ACAA1 and EHHADH and HSD17B4. PMID 10231530, 10329704, 1550553, 1651711, 7150615, 8188243, 8687463, 9553139.
- decanoyl-CoA + O2 => (2E)-decenoyl-CoA + H2O2 in the peroxisome. HMR_3090 (EC 1.3.3.6), encoded by ACOX3 or ACOX1. PMID 17603022, 6240978, 7876265.
- (2E)-decenoyl-CoA + H2O => (S)-hydroxydecanoyl-CoA in the peroxisome. HMR_3091 (EC 4.2.1.17), encoded by HADHA and EHHADH and ECI1 and ECI2. PMID 8012501, 8188243.
- (S)-hydroxydecanoyl-CoA + NAD+ => 3-oxodecanoyl-CoA + H+ + NADH in the peroxisome. HMR_3092 (EC 1.1.1.35, 1.1.1.211), encoded by ACAA1 and EHHADH and HSD17B4. PMID 10231530, 10329704, 1550553, 1651711, 7150615, 8188243, 8687463, 9553139.
- O2 + octanoyl-CoA => (2E)-octenoyl-CoA + H2O2 in the peroxisome. Acyl Coenzyme A Oxidase (EC 1.3.3.6), encoded by ACOX3 or ACOX1. PMID 13295225, 3597357.
- (2E)-octenoyl-CoA + H2O => (S)-hydroxyoctanoyl-CoA in the peroxisome. Enoyl Coenzyme A Hydratase (EC 4.2.1.17), encoded by HADHA and EHHADH and ECI1 and ECI2. PMID 8012501, 8188243, 13295248.
- (S)-hydroxyoctanoyl-CoA + NAD+ => 3-oxooctanoyl-CoA + H+ + NADH in the peroxisome. 3-Hydroxyacyl Coenzyme A Dehydrogenase (EC 1.1.1.35, 1.1.1.211), encoded by ACAA1 and EHHADH and HSD17B4. PMID 10231530, 10329704, 1550553, 1651711, 7150615, 8188243, 8687463, 9553139.
- hexanoyl-CoA + O2 => (2E)-hexenoyl-CoA + H2O2 in the peroxisome. Acyl Coenzyme A Oxidase (EC 1.3.3.6), encoded by ACOX3 or ACOX1. PMID 13295225, 3597357.
- (2E)-hexenoyl-CoA + H2O => (S)-hydroxyhexanoyl-CoA in the peroxisome. Enoyl Coenzyme A Hydratase (EC 4.2.1.17), encoded by HADHA and EHHADH and ECI1 and ECI2. PMID 8012501, 8188243.
- (S)-hydroxyhexanoyl-CoA + NAD+ => 3-oxohexanoyl-CoA + H+ + NADH in the peroxisome. 3-Hydroxyacyl Coenzyme A Dehydrogenase (EC 1.1.1.35, 1.1.1.211), encoded by ACAA1 and EHHADH and HSD17B4. PMID 10231530, 10329704, 1550553, 1651711, 7150615, 8188243, 8687463, 9553139.
- butyryl-CoA + O2 => crotonyl-CoA + H2O2 in the peroxisome. Acyl Coenzyme A Oxidase (EC 1.3.3.6), encoded by ACOX3 or ACOX1. PMID 13295225, 3597357.
- crotonyl-CoA + H2O => (S)-3-hydroxybutyryl-CoA in the peroxisome. HMR_3103 (EC 4.2.1.17), encoded by HADHA and EHHADH and ECI1 and ECI2. PMID 1735445, 8012501, 8188243, 13295248.
- (S)-3-hydroxybutyryl-CoA + NAD+ => acetoacetyl-CoA + H+ + NADH in the peroxisome. HMR_3104 (EC 1.1.1.35, 1.1.1.211), encoded by ACAA1 and EHHADH and HSD17B4. PMID 10231530, 10329704, 1651711, 1735445, 6773478, 7150615, 8188243, 8687463, 9553139.

Genes: ACOX3, ACOX1, HADHA, EHHADH, ECI1, ECI2, ACAA1, HSD17B4